Cardiolipin Biosynthesis CL(i-13:0/i-13:0/i-12:0/i-16:0) (SMP0057324, PW058245)

Organism: Homo sapiens
Category: Disease

Description
Cardiolipin (CL) is an important component of the inner mitochondrial membrane where it constitutes about 20% of the total lipid composition. It is essential for the optimal function of numerous enzymes that are involved in mitochondrial energy metabolism. (Wikipedia) Cardiolipin biosynthesis occurs mainly in the mitochondria, but there also exists an alternative synthesis route for CDP-diacylglycerol that takes place in the endoplasmic reticulum. This second route may supplement this pathway. All membrane-localized enzymes are coloured dark green in the image. First, dihydroxyacetone phosphate (or glycerone phosphate) from glycolysis is used by the cytosolic enzyme glycerol-3-phosphate dehydrogenase [NAD(+)] to synthesize sn-glycerol 3-phosphate. Second, the mitochondrial outer membrane enzyme glycerol-3-phosphate acyltransferase esterifies an acyl-group to the sn-1 position of sn-glycerol 3-phosphate to form 1-acyl-sn-glycerol 3-phosphate (lysophosphatidic acid or LPA). Third, the enzyme 1-acyl-sn-glycerol-3-phosphate acyltransferase converts LPA into phosphatidic acid (PA or 1,2-diacyl-sn-glycerol 3-phosphate) by esterifying an acyl-group to the sn-2 position of the glycerol backbone. PA is then transferred to the inner mitochondrial membrane to continue cardiolipin synthesis. Fourth, magnesium-dependent phosphatidate cytidylyltransferase catalyzes the conversion of PA into CDP-diacylglycerol. Fifth, CDP-diacylglycerol--glycerol-3-phosphate 3-phosphatidyltransferase synthesizes phosphatidylglycerophosphate (PGP). Sixth, phosphatidylglycerophosphatase and protein-tyrosine phosphatase dephosphorylates PGP to form phosphatidylglycerol (PG). Last, cardiolipin synthase catalyzes the synthesis of cardiolipin by transferring a phosphatidyl group from a second CDP-diacylglycerol to PG. It requires a divalent metal cation cofactor. Newly synthesized cardiolipins undergo remodeling, a process carried out by the enzyme tafazzin. A mutated tafazzin gene disrupts this post-synthetic remodeling and causes Barth syndrome (BTHS), an X-linked human disease (PMID: 16973164). BTHS patients seem to lack acyl specificity and consequently, many potential cardiolipin species can exist (PMID: 16226238).

Steps
1. NADH + Dihydroxyacetone phosphate + Hydrogen Ion => NAD + Glycerol 3-phosphate; catalyst: Glycerol-3-phosphate dehydrogenase [NAD(+)], cytoplasmic (GPD1)
2. Isotridecanoyl-CoA + Glycerol 3-phosphate => Coenzyme A + LPA(i-13:0/0:0); catalyst: Glycerol-3-phosphate acyltransferase 1, mitochondrial (GPAM)
3. LPA(i-13:0/0:0) + Isotridecanoyl-CoA => Coenzyme A + PA(i-13:0/i-13:0); catalyst: 1-acyl-sn-glycerol-3-phosphate acyltransferase epsilon (AGPAT5)
4. Cytidine triphosphate + PA(i-13:0/i-13:0) => CDP-DG(i-13:0/i-13:0) + Pyrophosphate; catalyst: Phosphatidate cytidylyltransferase 2 (CDS2); EC 2.7.7.41
5. CDP-DG(i-13:0/i-13:0) + Glycerol 3-phosphate => Cytidine monophosphate + PGP(i-13:0/i-13:0); catalyst: CDP-diacylglycerol--glycerol-3-phosphate 3-phosphatidyltransferase, mitochondrial (PGS1); EC 2.7.8.5
6. Water + PGP(i-13:0/i-13:0) => Phosphate + PG(i-13:0/i-13:0); catalyst: Phosphatidylglycerophosphatase and protein-tyrosine phosphatase 1 (PTPMT1)
7. CDP-DG(i-12:0/i-16:0) + PG(i-13:0/i-13:0) => Cytidine monophosphate + CL(i-13:0/i-13:0/i-12:0/i-16:0); catalyst: Cardiolipin synthase (CRLS1)

Linked pathways
Glycolysis via Dihydroxyacetone phosphate

Proteins
Phosphatidate cytidylyltransferase 2 (CDS2, O95674); Cardiolipin synthase (CRLS1, Q9UJA2); CDP-diacylglycerol--glycerol-3-phosphate 3-phosphatidyltransferase, mitochondrial (PGS1, Q32NB8); Glycerol-3-phosphate acyltransferase 1, mitochondrial (GPAM, Q9HCL2); Glycerol-3-phosphate dehydrogenase [NAD(+)], cytoplasmic (GPD1, P21695); Phosphatidylglycerophosphatase and protein-tyrosine phosphatase 1 (PTPMT1, Q8WUK0); 1-acyl-sn-glycerol-3-phosphate acyltransferase epsilon (AGPAT5, Q9NUQ2)

Metabolites
CDP-DG(i-12:0/i-16:0); CDP-DG(i-13:0/i-13:0); CL(i-13:0/i-13:0/i-12:0/i-16:0); Coenzyme A; Cytidine monophosphate; Cytidine triphosphate; Dihydroxyacetone phosphate; Glycerol 3-phosphate; Hydrogen Ion; Isotridecanoyl-CoA; LPA(i-13:0/0:0); NAD; NADH; PA(i-13:0/i-13:0); PG(i-13:0/i-13:0); PGP(i-13:0/i-13:0); Phosphate; Pyrophosphate; Water

References
PMID 16678169, PMID 21173190, PMID 22409430, PMID 18238778, PMID 16460752, PMID 24549054, PMID 7772607, PMID 14702039, PMID 17974005